One subsystem of AGORA2 Escherichia coli DEC15E, a genome-scale metabolic model of Escherichia coli DEC15E, version 2.01: 12 reactions and 19 genes.

reaction | equation | compartment | EC | gene rule | PMID
Alanine Racemase | L-alanine <=> D-alanine | cytosol | 5.1.1.1 | 868210.3.1581.peg or 868210.3.4903.peg | -
D-alanine--D-alanine ligase (EC 6.3.2.4) | 2 D-alanine + ATP => ADP + D-Alanyl-D-alanine + proton + hydrogenphosphate | cytosol | 6.3.2.4 | - | -
D-Amino acid dehydrogenase | D-alanine + Flavin adenine dinucleotide oxidized + Water => Flavin adenine dinucleotide reduced + Ammonium + Pyruvate | cytosol | 1.4.99.1 | BD72_RS16730 or WP_001266908.1 | -
N-Acetyl-L-Aspartate Amidohydrolase | N-acetyl-L-aspartate(2-) + Water => Acetate + L-aspartate | cytosol | 3.5.1.15 | BD72_RS13845 | -
Argininosuccinate Synthase | L-aspartate + ATP + L-citrulline => AMP + N(omega)-(L-Arginino)succinate + proton + Diphosphate | cytosol | 6.3.4.5 | 868210.3.3857_23.peg | -
Argininosuccinate Lyase | N(omega)-(L-Arginino)succinate <=> L-arginine + Fumarate | cytosol | 4.3.2.1 | 868210.3.1473_25.peg or 868210.3.4799_26.peg | -
Asparagine Synthase (Glutamine-Hydrolysing) | L-aspartate + ATP + L-glutamine + Water => AMP + L-asparagine + L-glutamate + proton + Diphosphate | cytosol | 6.3.5.4 | 868210.3.742_11.peg | -
L Aspartate ammonia ligase ADP forming | L-aspartate + ATP + Ammonium <=> ADP + L-asparagine + proton + hydrogenphosphate | cytosol | - | BD72_RS07405 | -
L-Asparagine Amidohydrolase / Cyanoamino Acid Metabolism / Nitrogen Metabolism Ec:3.5.1.1 Ec:3.5.1.38 | L-asparagine + Water => L-aspartate + Ammonium | cytosol | 3.5.1.38 | 868210.3.2225_16.peg or 868210.3.3612_15.peg | -
asparagine synthetase | L-aspartate + ATP + Ammonium => AMP + L-asparagine + proton + Diphosphate | cytosol | 6.3.1.1 | 868210.3.4541.peg | -
L-aspartase | L-aspartate => Fumarate + Ammonium | cytosol | 4.3.1.1 | WP_000069437.1 or BD72_RS01170 | -
Aspartate Transaminase | 2-Oxoglutarate + L-aspartate <=> L-glutamate + Oxaloacetate | cytosol | 2.6.1.1 | 868210.3.1053.peg or 868210.3.1209.peg or 868210.3.1827.peg or 868210.3.32.peg | -

Genes: 868210.3.1581.peg, 868210.3.4903.peg, 868210.3.1473_25.peg, 868210.3.4799_26.peg, 868210.3.3857_23.peg, 868210.3.742_11.peg, 868210.3.4541.peg, BD72_RS07405, WP_000069437.1, BD72_RS01170, 868210.3.1053.peg, 868210.3.1209.peg, 868210.3.1827.peg, 868210.3.32.peg, BD72_RS16730, WP_001266908.1, BD72_RS13845, 868210.3.2225_16.peg, 868210.3.3612_15.peg

Subsystem: Alanine and aspartate metabolism